Pathway: Metabolic pathways - Blastococcus sp. PRF04-17 (part 4 of 7)
KEGG pathway blap01100
Organism: Blastococcus sp. PRF04-17 (Prokaryotes > Bacteria > Actinomycetota > Blastococcus)
Projected from a reference pathway through KEGG orthologs, so not all of it need apply to this organism.

[Pantothenate biosynthesis, valine/L-aspartate => pantothenate (module M00119, partly present)]
(1) L-Valine <=> 3-Methyl-2-oxobutanoic acid. Reaction R01214 (MVA48_22080), as in step 5 of module M00019.
(2) 3-Methyl-2-oxobutanoic acid <=> 2-Dehydropantoate. 5,10-Methylenetetrahydrofolate + 3-Methyl-2-oxobutanoic acid + H2O <=> Tetrahydrofolate + 2-Dehydropantoate (R01226, EC 2.1.2.11). Catalysed by 3-methyl-2-oxobutanoate hydroxymethyltransferase: panB (MVA48_06820).
(3) 2-Dehydropantoate <=> (R)-Pantoate. Reaction R02472. No gene is listed for this step.
(4) New starting compound: L-Aspartate <=> beta-Alanine. L-Aspartate <=> beta-Alanine + CO2 (R00489, EC 4.1.1.11). Catalysed by aspartate 1-decarboxylase: MVA48_12795.
(5) (R)-Pantoate + beta-Alanine <=> Pantothenate. ATP + (R)-Pantoate + beta-Alanine <=> AMP + Diphosphate + Pantothenate (R02473, EC 6.3.2.1). Catalysed by pantoate--beta-alanine ligase: panC (MVA48_12800).

[Fatty acid biosynthesis, initiation (module M00082, partly present)]
(1) Acetyl-CoA <=> Malonyl-CoA. ATP + Acetyl-CoA + HCO3- <=> ADP + Orthophosphate + Malonyl-CoA (R00742, EC 6.4.1.2). Catalysed by acetyl-CoA/propionyl-CoA/long-chain acyl-CoA carboxylase, biotin carboxylase, biotin carboxyl carrier protein: MVA48_19870.
(2) Malonyl-CoA <=> Malonyl-[acyl-carrier protein]. Malonyl-CoA + Acyl-carrier protein <=> CoA + Malonyl-[acyl-carrier protein] (R01626, EC 2.3.1.39). Catalysed by [acyl-carrier-protein] S-malonyltransferase: MVA48_07155.
(3) From the substrate of step 1: Acetyl-CoA <=> Acetyl-[acyl-carrier protein]. Reaction R01624. No gene is listed for this step.
(4) Acetyl-[acyl-carrier protein] + Malonyl-[acyl-carrier protein] <=> Acetoacetyl-[acp]. Acetyl-[acyl-carrier protein] + Malonyl-[acyl-carrier protein] <=> Acetoacetyl-[acp] + CO2 + Acyl-carrier protein (R04355, EC 2.3.1.179). Catalysed by 3-oxoacyl-[acyl-carrier-protein] synthase II: MVA48_07170.
* Alternative to steps 3-4: Acetyl-CoA + Malonyl-[acyl-carrier protein] <=> Acetoacetyl-[acp]. Acetyl-CoA + Malonyl-[acyl-carrier protein] <=> Acetoacetyl-[acp] + CoA + CO2 (R10707, EC 2.3.1.180). Catalysed by 3-oxoacyl-[acyl-carrier-protein] synthase III: MVA48_07160.

[Semi-phosphorylative Entner-Doudoroff pathway, gluconate => glycerate-3P (module M00308, partly present)]
(1) D-Gluconic acid <=> 2-Dehydro-3-deoxy-D-gluconate. Reaction R01538. No gene is listed for this step.
(2) 2-Dehydro-3-deoxy-D-gluconate <=> 2-Dehydro-3-deoxy-6-phospho-D-gluconate. ATP + 2-Dehydro-3-deoxy-D-gluconate <=> ADP + 2-Dehydro-3-deoxy-6-phospho-D-gluconate (R01541, EC 2.7.1.45). Catalysed by 2-dehydro-3-deoxygluconokinase: MVA48_14000.
(3) 2-Dehydro-3-deoxy-6-phospho-D-gluconate <=> D-Glyceraldehyde 3-phosphate + Pyruvate (R05605, EC 4.1.2.14). Catalysed by 2-dehydro-3-deoxyphosphogluconate aldolase / (4S)-4-hydroxy-2-oxoglutarate aldolase: MVA48_14005.
(4) D-Glyceraldehyde 3-phosphate <=> 3-Phospho-D-glyceroyl phosphate. Reaction R01061 (gap), as in step 6 of module M00001.
(5) 3-Phospho-D-glyceroyl phosphate <=> 3-Phospho-D-glycerate. Reaction R01512 (MVA48_01580), as in step 7 of module M00001.

[Molybdenum cofactor biosynthesis, GTP => molybdenum cofactor (module M00880, partly present)]
(1) GTP <=> (8S)-3',8-Cyclo-7,8-dihydroguanosine 5'-triphosphate. GTP + S-Adenosyl-L-methionine + Reduced acceptor <=> (8S)-3',8-Cyclo-7,8-dihydroguanosine 5'-triphosphate + 5'-Deoxyadenosine + L-Methionine + Acceptor (R09394, EC 4.1.99.22). Catalysed by GTP 3',8-cyclase: moaA (MVA48_17000).
(2) (8S)-3',8-Cyclo-7,8-dihydroguanosine 5'-triphosphate <=> Precursor Z. (8S)-3',8-Cyclo-7,8-dihydroguanosine 5'-triphosphate + H2O <=> Precursor Z + Diphosphate (R11372, EC 4.6.1.17). Catalysed by cyclic pyranopterin monophosphate synthase: moaC (MVA48_19280).
(3) Precursor Z <=> Molybdopterin. Precursor Z + 2 Thiocarboxy-[sulfur-carrier protein] <=> Molybdopterin + 2 Sulfur-carrier protein (R09395, EC 2.8.1.12). Catalysed by molybdopterin synthase catalytic subunit: MVA48_16975.
(4) Molybdopterin <=> Adenylated molybdopterin. Reaction R09726. No gene is listed for this step.
(5) Adenylated molybdopterin <=> Molybdoenzyme molybdenum cofactor. Adenylated molybdopterin + Molybdate <=> Molybdoenzyme molybdenum cofactor + AMP + H2O (R09735, EC 2.10.1.1). Catalysed by molybdopterin molybdotransferase: MVA48_12140, MVA48_19285.

[Adenine ribonucleotide degradation, AMP => Urate (module M00958, partly present)]
(1) AMP <=> IMP. Reaction R00181. No gene is listed for this step.
(2) IMP <=> Inosine. IMP + H2O <=> Inosine + Orthophosphate (R01126, EC 3.1.3.5). Catalysed by 5'-nucleotidase: MVA48_20810.
(3) From the substrate of step 1: AMP <=> Adenosine. AMP + H2O <=> Adenosine + Orthophosphate (R00183, EC 3.1.3.5). Catalysed by 5'-nucleotidase: MVA48_20810.
(4) Adenosine <=> Inosine. Adenosine + H2O <=> Inosine + Ammonia (R01560, EC 3.5.4.4). Catalysed by adenosine deaminase: MVA48_19685; purine-nucleoside/S-methyl-5'-thioadenosine phosphorylase / adenosine deaminase: pgeF (MVA48_05985).
(5) Inosine <=> Hypoxanthine. Inosine + Orthophosphate <=> Hypoxanthine + alpha-D-Ribose 1-phosphate (R01863, EC 2.4.2.1). Catalysed by purine-nucleoside phosphorylase: MVA48_19775; purine-nucleoside/S-methyl-5'-thioadenosine phosphorylase / adenosine deaminase: pgeF.
(6) Hypoxanthine <=> Xanthine. Reaction R01768 or R01769. No gene is listed for this step.
(7) Xanthine <=> Urate. Reaction R02103 or R02107. No gene is listed for this step.

[Phenylalanine biosynthesis, chorismate => phenylpyruvate => phenylalanine (module M00024, partly present)]
(1) Chorismate <=> Prephenate (R01715, EC 5.4.99.5). Catalysed by chorismate mutase: MVA48_19495; chorismate mutase: aroH (MVA48_04470).
(2) Prephenate <=> Phenylpyruvate. Prephenate <=> Phenylpyruvate + H2O + CO2 (R01373, EC 4.2.1.51). Catalysed by prephenate dehydratase: pheA (MVA48_15145).
(3) Phenylpyruvate <=> L-Phenylalanine. L-Phenylalanine + 2-Oxoglutarate <=> Phenylpyruvate + L-Glutamate (R00694, EC 2.6.1.1, 2.6.1.9). Catalysed by aspartate aminotransferase: MVA48_14010, MVA48_18955; histidinol-phosphate aminotransferase: MVA48_05860, cobC, hisC.

[Methionine degradation (module M00035, partly present)]
(1) L-Methionine <=> S-Adenosyl-L-methionine. Orthophosphate + Diphosphate + S-Adenosyl-L-methionine <=> ATP + L-Methionine + H2O (R00177, EC 2.5.1.6). Catalysed by S-adenosylmethionine synthetase: metK (MVA48_05150).
(2) S-Adenosyl-L-methionine <=> S-Adenosyl-L-homocysteine. Reaction R04858. No gene is listed for this step.
(3) S-Adenosyl-L-homocysteine <=> L-Homocysteine. S-Adenosyl-L-homocysteine + H2O <=> Adenosine + L-Homocysteine (R00192, EC 3.13.2.1). Catalysed by adenosylhomocysteinase: ahcY (MVA48_20245).
(4) L-Serine + L-Homocysteine <=> L-Cystathionine. Reaction R01290 (MVA48_20680), as in step 1 of module M00338.

[ADP-LDmanHep biosynthesis, sedoheptulose-7P => ADP-LDmanHep (module M00064, partly present)]
(1) Sedoheptulose 7-phosphate <=> D-glycero-beta-D-manno-Heptose 7-phosphate (R05645, EC 5.3.1.28). Catalysed by D-sedoheptulose 7-phosphate isomerase: MVA48_14200.
(2) D-glycero-beta-D-manno-Heptose 7-phosphate <=> D-glycero-beta-D-manno-Heptose 1,7-bisphosphate. ATP + D-glycero-beta-D-manno-Heptose 7-phosphate <=> ADP + D-glycero-beta-D-manno-Heptose 1,7-bisphosphate (R05646, EC 2.7.1.167). Catalysed by D-beta-D-heptose 7-phosphate kinase / D-beta-D-heptose 1-phosphate adenosyltransferase: rfaE2 (MVA48_14195).
(3) D-glycero-beta-D-manno-Heptose 1,7-bisphosphate <=> D-glycero-beta-D-manno-Heptose 1-phosphate. Reaction R05647. No gene is listed for this step.
(4) D-glycero-beta-D-manno-Heptose 1-phosphate <=> ADP-D-glycero-beta-D-manno-heptose. ATP + D-glycero-beta-D-manno-Heptose 1-phosphate <=> Diphosphate + ADP-D-glycero-beta-D-manno-heptose (R05644, EC 2.7.7.70). Catalysed by D-beta-D-heptose 7-phosphate kinase / D-beta-D-heptose 1-phosphate adenosyltransferase: rfaE2.
(5) ADP-D-glycero-beta-D-manno-heptose <=> ADP-L-glycero-beta-D-manno-heptose. Reaction R05176. No gene is listed for this step.

[C1-unit interconversion, prokaryotes (module M00140, partly present)]
(1) Tetrahydrofolate <=> 5,10-Methylenetetrahydrofolate. Reaction R00945 (MVA48_06295), as in step 1 of module M00346.
(2) 5,10-Methylenetetrahydrofolate <=> 5,10-Methenyltetrahydrofolate. 5,10-Methylenetetrahydrofolate + NADP+ <=> 5,10-Methenyltetrahydrofolate + NADPH (R01220, EC 1.5.1.5). Catalysed by methylenetetrahydrofolate dehydrogenase (NADP+) / methenyltetrahydrofolate cyclohydrolase: MVA48_19570.
(3) 5,10-Methenyltetrahydrofolate <=> 10-Formyltetrahydrofolate. 5,10-Methenyltetrahydrofolate + H2O <=> 10-Formyltetrahydrofolate + H+ (R01655, EC 3.5.4.9). Catalysed by methylenetetrahydrofolate dehydrogenase (NADP+) / methenyltetrahydrofolate cyclohydrolase: MVA48_19570; methenyltetrahydrofolate cyclohydrolase: MVA48_04125.
(4) 10-Formyltetrahydrofolate <=> Tetrahydrofolate. Reaction R00943. No gene is listed for this step.

[Propanoyl-CoA metabolism, propanoyl-CoA => succinyl-CoA (module M00741, partly present)]
(1) Propanoyl-CoA <=> (S)-Methylmalonyl-CoA. ATP + Propanoyl-CoA + HCO3- <=> ADP + Orthophosphate + (S)-Methylmalonyl-CoA (R01859, EC 6.4.1.3). Catalysed by acetyl-CoA/propionyl-CoA/long-chain acyl-CoA carboxylase, biotin carboxylase, biotin carboxyl carrier protein: MVA48_19870; propionyl-CoA/long-chain acyl-CoA carboxylase carboxyl transferase subunit: MVA48_19885.
(2) (S)-Methylmalonyl-CoA <=> (R)-Methylmalonyl-CoA. (R)-Methylmalonyl-CoA <=> (S)-Methylmalonyl-CoA (R02765, EC 5.1.99.1). Catalysed by methylmalonyl-CoA/ethylmalonyl-CoA epimerase: mce (MVA48_21170).
(3) (R)-Methylmalonyl-CoA <=> Succinyl-CoA (R00833, EC 5.4.99.2). Catalysed by methylmalonyl-CoA mutase: MVA48_19820, scpA (MVA48_19825).

[Isoleucine biosynthesis, pyruvate => 2-oxobutanoate (module M00535, partly present)]
(1) Pyruvate <=> (R)-2-Methylmalate. Reaction R07399. No gene is listed for this step.
(2) (R)-2-Methylmalate <=> 2-Methylmaleate. (R)-2-Methylmalate <=> 2-Methylmaleate + H2O (R03896, EC 4.2.1.35). Catalysed by 3-isopropylmalate/(R)-2-methylmalate dehydratase large subunit: leuC; 3-isopropylmalate/(R)-2-methylmalate dehydratase small subunit: leuD.
(3) 2-Methylmaleate <=> D-erythro-3-Methylmalate. 2-Methylmaleate + H2O <=> D-erythro-3-Methylmalate (R03898, EC 4.2.1.35). Catalysed by 3-isopropylmalate/(R)-2-methylmalate dehydratase large subunit: leuC; 3-isopropylmalate/(R)-2-methylmalate dehydratase small subunit: leuD.
(4) D-erythro-3-Methylmalate <=> 2-Oxobutanoate. 2-Oxobutanoate + CO2 + NADH + H+ <=> D-erythro-3-Methylmalate + NAD+ (R00994, EC 1.1.1.85). Catalysed by 3-isopropylmalate dehydrogenase: MVA48_00920, MVA48_21440.

[dTDP-L-Rha biosynthesis, Glc-1P => dTDP-L-Rha (module M00793, partly present)]
(1) D-Glucose 1-phosphate <=> dTDP-glucose. Reaction R02328. No gene is listed for this step.
(2) dTDP-glucose <=> dTDP-4-oxo-6-deoxy-D-glucose. dTDP-glucose <=> dTDP-4-oxo-6-deoxy-D-glucose + H2O (R06513, EC 4.2.1.46). Catalysed by dTDP-glucose 4,6-dehydratase: rfbB (MVA48_14495).
(3) dTDP-4-oxo-6-deoxy-D-glucose <=> dTDP-4-dehydro-beta-L-rhamnose (R06514, EC 5.1.3.13). Catalysed by dTDP-4-dehydrorhamnose 3,5-epimerase: MVA48_20170.
(4) dTDP-4-dehydro-beta-L-rhamnose <=> dTDP-L-rhamnose. dTDP-L-rhamnose + NADP+ <=> dTDP-4-dehydro-beta-L-rhamnose + NADPH + H+ (R02777, EC 1.1.1.133). Catalysed by dTDP-4-dehydrorhamnose reductase: MVA48_14490.

[Proline metabolism (module M00972, partly present)]
(1) L-Ornithine <=> L-Glutamate 5-semialdehyde. Reaction R00667. No gene is listed for this step.
(2) L-Glutamate 5-semialdehyde <=> (S)-1-Pyrroline-5-carboxylate. L-Glutamate 5-semialdehyde <=> (S)-1-Pyrroline-5-carboxylate + H2O (R03314). Non-enzymatic.
(3) (S)-1-Pyrroline-5-carboxylate <=> L-Proline. L-Proline + NAD+ <=> (S)-1-Pyrroline-5-carboxylate + NADH + H+ (R01248, EC 1.5.1.2). Catalysed by pyrroline-5-carboxylate reductase: proC (MVA48_18580). Alternatively: L-Proline + NADP+ <=> (S)-1-Pyrroline-5-carboxylate + NADPH + H+ (R01251, EC 1.5.1.2). Catalysed by pyrroline-5-carboxylate reductase: proC.
(4) L-Proline <=> (S)-1-Pyrroline-5-carboxylate. Reaction R01253 (MVA48_09290), as in step 1 of module M00970.

[Thiamine salvage pathway, HMP/HET => TMP (module M00899, partly present)]
(1) 5-(2-Hydroxyethyl)-4-methylthiazole <=> 4-Methyl-5-(2-phosphooxyethyl)thiazole. Reaction R04448. No gene is listed for this step.
(2) New starting compound: 4-Amino-5-hydroxymethyl-2-methylpyrimidine <=> 4-Amino-2-methyl-5-(phosphooxymethyl)pyrimidine. ATP + 4-Amino-5-hydroxymethyl-2-methylpyrimidine <=> ADP + 4-Amino-2-methyl-5-(phosphooxymethyl)pyrimidine (R03471, EC 2.7.1.49). Catalysed by hydroxymethylpyrimidine/phosphomethylpyrimidine kinase: thiD.
(3) 4-Amino-2-methyl-5-(phosphooxymethyl)pyrimidine <=> 4-Amino-5-hydroxymethyl-2-methylpyrimidine diphosphate. Reaction R04509 (thiD), as in step 7 of module M00895.
(4) 4-Amino-5-hydroxymethyl-2-methylpyrimidine diphosphate + 4-Methyl-5-(2-phosphooxyethyl)thiazole <=> Thiamin monophosphate. 4-Amino-5-hydroxymethyl-2-methylpyrimidine diphosphate + 4-Methyl-5-(2-phosphooxyethyl)thiazole <=> Diphosphate + Thiamin monophosphate (R03223, EC 2.5.1.3). Catalysed by thiamine-phosphate pyrophosphorylase: thiE.

[Glycogen degradation, glycogen => glucose-6P (module M00855, partly present)]
(1) Starch <=> D-Glucose 1-phosphate. Starch + Orthophosphate <=> Amylose + D-Glucose 1-phosphate (R02111, EC 2.4.1.1). Catalysed by glycogen phosphorylase: glgP (MVA48_21255); 4-alpha-glucanotransferase: malQ (MVA48_04965).
(2) D-Glucose 1-phosphate <=> D-Glucose 6-phosphate (R08639, EC 5.4.2.2). Catalysed by phosphoglucomutase: pgm.

[Guanine ribonucleotide degradation, GMP => Urate (module M00959, partly present)]
(1) GMP <=> Guanosine. GMP + H2O <=> Guanosine + Orthophosphate (R01227, EC 3.1.3.5). Catalysed by 5'-nucleotidase: MVA48_20810.
(2) Guanosine <=> Guanine. Guanosine + Orthophosphate <=> Guanine + alpha-D-Ribose 1-phosphate (R02147, EC 2.4.2.1). Catalysed by purine-nucleoside phosphorylase: MVA48_19775; purine-nucleoside/S-methyl-5'-thioadenosine phosphorylase / adenosine deaminase: pgeF.
(3) Guanine <=> Xanthine. Reaction R01676. No gene is listed for this step.
(4) Xanthine <=> Urate. Reaction R02103 or R02107. No gene is listed for this step.

[Further reactions]
* Acetoacetyl-[acp] <=> (3R)-3-Hydroxybutanoyl-[acyl-carrier protein]. (3R)-3-Hydroxybutanoyl-[acyl-carrier protein] + NADP+ <=> Acetoacetyl-[acp] + NADPH + H+ (R04533, EC 1.1.1.100). Catalysed by 3-oxoacyl-[acyl-carrier protein] reductase: MVA48_01770, MVA48_01840, fabG (MVA48_02005), MVA48_05800, MVA48_14980, fabG (MVA48_22900).
* Butyryl-[acp] + Malonyl-[acyl-carrier protein] <=> 3-Oxohexanoyl-[acp]. Butyryl-[acp] + Malonyl-[acyl-carrier protein] <=> 3-Oxohexanoyl-[acp] + CO2 + Acyl-carrier protein (R04952, EC 2.3.1.179). Catalysed by 3-oxoacyl-[acyl-carrier-protein] synthase II: MVA48_07170.
* 3-Oxohexanoyl-[acp] <=> (3R)-3-Hydroxyhexanoyl-[acyl-carrier protein]. (3R)-3-Hydroxyhexanoyl-[acyl-carrier protein] + NADP+ <=> 3-Oxohexanoyl-[acp] + NADPH + H+ (R04953, EC 1.1.1.100). Catalysed by 3-oxoacyl-[acyl-carrier protein] reductase: MVA48_01770, MVA48_01840, fabG, MVA48_05800, MVA48_14980.
* Hexanoyl-[acp] + Malonyl-[acyl-carrier protein] <=> 3-Oxooctanoyl-[acp]. Hexanoyl-[acp] + Malonyl-[acyl-carrier protein] <=> 3-Oxooctanoyl-[acp] + CO2 + Acyl-carrier protein (R04957, EC 2.3.1.179). Catalysed by 3-oxoacyl-[acyl-carrier-protein] synthase II: MVA48_07170.
* 3-Oxooctanoyl-[acp] <=> (3R)-3-Hydroxyoctanoyl-[acyl-carrier protein]. (3R)-3-Hydroxyoctanoyl-[acyl-carrier protein] + NADP+ <=> 3-Oxooctanoyl-[acp] + NADPH + H+ (R04536, EC 1.1.1.100). Catalysed by 3-oxoacyl-[acyl-carrier protein] reductase: MVA48_01770, MVA48_01840, fabG, MVA48_05800, MVA48_14980.
* Octanoyl-[acp] + Malonyl-[acyl-carrier protein] <=> 3-Oxodecanoyl-[acp]. Octanoyl-[acp] + Malonyl-[acyl-carrier protein] <=> 3-Oxodecanoyl-[acp] + CO2 + Acyl-carrier protein (R04960, EC 2.3.1.179). Catalysed by 3-oxoacyl-[acyl-carrier-protein] synthase II: MVA48_07170.
* 3-Oxodecanoyl-[acp] <=> (3R)-3-Hydroxydecanoyl-[acyl-carrier protein]. (3R)-3-Hydroxydecanoyl-[acyl-carrier protein] + NADP+ <=> 3-Oxodecanoyl-[acp] + NADPH (R04534, EC 1.1.1.100). Catalysed by 3-oxoacyl-[acyl-carrier protein] reductase: MVA48_01770, MVA48_01840, fabG, MVA48_05800, MVA48_14980.
* Decanoyl-[acp] + Malonyl-[acyl-carrier protein] <=> 3-Oxododecanoyl-[acp]. Decanoyl-[acp] + Malonyl-[acyl-carrier protein] <=> 3-Oxododecanoyl-[acp] + CO2 + Acyl-carrier protein (R04963, EC 2.3.1.179). Catalysed by 3-oxoacyl-[acyl-carrier-protein] synthase II: MVA48_07170.
* 3-Oxododecanoyl-[acp] <=> (3R)-3-Hydroxydodecanoyl-[acyl-carrier protein]. (3R)-3-Hydroxydodecanoyl-[acyl-carrier protein] + NADP+ <=> 3-Oxododecanoyl-[acp] + NADPH + H+ (R04964, EC 1.1.1.100). Catalysed by 3-oxoacyl-[acyl-carrier protein] reductase: MVA48_01770, MVA48_01840, fabG, MVA48_05800, MVA48_14980.
* Dodecanoyl-[acyl-carrier protein] + Malonyl-[acyl-carrier protein] <=> 3-Oxotetradecanoyl-[acp]. Dodecanoyl-[acyl-carrier protein] + Malonyl-[acyl-carrier protein] <=> 3-Oxotetradecanoyl-[acp] + CO2 + Acyl-carrier protein (R04726, EC 2.3.1.179). Catalysed by 3-oxoacyl-[acyl-carrier-protein] synthase II: MVA48_07170.
* 3-Oxotetradecanoyl-[acp] <=> (3R)-3-Hydroxytetradecanoyl-[acyl-carrier protein]. (3R)-3-Hydroxytetradecanoyl-[acyl-carrier protein] + NADP+ <=> 3-Oxotetradecanoyl-[acp] + NADPH + H+ (R04566, EC 1.1.1.100). Catalysed by 3-oxoacyl-[acyl-carrier protein] reductase: MVA48_01770, MVA48_01840, fabG, MVA48_05800, MVA48_14980.
* Tetradecanoyl-[acp] + Malonyl-[acyl-carrier protein] <=> 3-Oxohexadecanoyl-[acp]. Tetradecanoyl-[acp] + Malonyl-[acyl-carrier protein] <=> 3-Oxohexadecanoyl-[acp] + CO2 + Acyl-carrier protein (R04968, EC 2.3.1.179). Catalysed by 3-oxoacyl-[acyl-carrier-protein] synthase II: MVA48_07170.
* 3-Oxohexadecanoyl-[acp] <=> (3R)-3-Hydroxypalmitoyl-[acyl-carrier protein]. (3R)-3-Hydroxypalmitoyl-[acyl-carrier protein] + NADP+ <=> 3-Oxohexadecanoyl-[acp] + NADPH + H+ (R04543, EC 1.1.1.100). Catalysed by 3-oxoacyl-[acyl-carrier protein] reductase: MVA48_01770, MVA48_01840, fabG, MVA48_05800, MVA48_14980.
* (25R)-3alpha,7alpha,12alpha-Trihydroxy-5beta-cholestan-26-oyl-CoA <=> (25S)-3alpha,7alpha,12alpha-Trihydroxy-5beta-cholestan-26-oyl-CoA (R08734, EC 5.1.99.4). Catalysed by alpha-methylacyl-CoA racemase: MVA48_23075.
* (25R)-3alpha,7alpha-Dihydroxy-5beta-cholestanoyl-CoA <=> (25S)-3alpha,7alpha-Dihydroxy-5beta-cholestanoyl-CoA (R08739, EC 5.1.99.4). Catalysed by alpha-methylacyl-CoA racemase: MVA48_23075.
* 3-Hydroxypropionyl-CoA <=> Propenoyl-CoA. 3-Hydroxypropionyl-CoA <=> Propenoyl-CoA + H2O (R03045, EC 4.2.1.17). Catalysed by enoyl-CoA hydratase: MVA48_00310; 3-hydroxyacyl-CoA dehydrogenase / enoyl-CoA hydratase / 3-hydroxybutyryl-CoA epimerase: MVA48_09155.
* Long-chain trans-2-enoyl-[acyl-carrier protein] => Long-chain acyl-[acyl-carrier protein]. Long-chain acyl-[acyl-carrier protein] + NAD+ <=> Long-chain trans-2-enoyl-[acyl-carrier protein] + NADH + H+ (R13261, EC 1.3.1.118). Catalysed by meromycolic acid enoyl-[acyl-carrier protein] reductase: fabI (MVA48_01845).
* Very-long-chain trans-2-enoyl-[acyl-carrier protein] => Very-long-chain acyl-[acyl-carrier protein]. Very-long-chain acyl-[acyl-carrier protein] + NAD+ <=> Very-long-chain trans-2-enoyl-[acyl-carrier protein] + NADH + H+ (R13265, EC 1.3.1.118). Catalysed by meromycolic acid enoyl-[acyl-carrier protein] reductase: fabI.
* Ultra-long-chain mono-unsaturated trans-2-enoyl-[acyl-carrier protein] <=> Ultra-long-chain mono-unsaturated acyl-[acyl-carrier protein]. Ultra-long-chain mono-unsaturated acyl-[acyl-carrier protein] + NAD+ <=> Ultra-long-chain mono-unsaturated trans-2-enoyl-[acyl-carrier protein] + NADH + H+ (R13269, EC 1.3.1.118). Catalysed by meromycolic acid enoyl-[acyl-carrier protein] reductase: fabI.
* Ultra-long-chain di-unsaturated trans-2-enoyl-[acyl-carrier protein] <=> Ultra-long-chain di-unsaturated acyl-[acyl-carrier protein]. Ultra-long-chain di-unsaturated acyl-[acyl-carrier protein] + NAD+ <=> Ultra-long-chain di-unsaturated trans-2-enoyl-[acyl-carrier protein] + NADH + H+ (R13273, EC 1.3.1.118). Catalysed by meromycolic acid enoyl-[acyl-carrier protein] reductase: fabI.
* OPC8-CoA <=> trans-2-Enoyl-OPC8-CoA. OPC8-CoA + FAD <=> trans-2-Enoyl-OPC8-CoA + FADH2 (R07888, EC 1.3.3.6). Catalysed by acyl-CoA oxidase: MVA48_14995.
* 3-Oxo-OPC8-CoA <=> OPC6-CoA. OPC6-CoA + Acetyl-CoA <=> CoA + 3-Oxo-OPC8-CoA (R07891, EC 2.3.1.16). Catalysed by acetyl-CoA acyltransferase: MVA48_01315, MVA48_23195, MVA48_23285.
* OPC6-CoA <=> trans-2-Enoyl-OPC6-CoA. OPC6-CoA + FAD <=> trans-2-Enoyl-OPC6-CoA + FADH2 (R07892, EC 1.3.3.6). Catalysed by acyl-CoA oxidase: MVA48_14995.
* 3-Oxo-OPC6-CoA <=> OPC4-CoA. OPC4-CoA + Acetyl-CoA <=> CoA + 3-Oxo-OPC6-CoA (R07895, EC 2.3.1.16). Catalysed by acetyl-CoA acyltransferase: MVA48_01315, MVA48_23195, MVA48_23285.
* OPC4-CoA <=> trans-2-Enoyl-OPC4-CoA. OPC4-CoA + FAD <=> trans-2-Enoyl-OPC4-CoA + FADH2 (R07896, EC 1.3.3.6). Catalysed by acyl-CoA oxidase: MVA48_14995.
* 3-Oxo-OPC4-CoA <=> (+)-7-Isojasmonic acid CoA. (+)-7-Isojasmonic acid CoA + Acetyl-CoA <=> CoA + 3-Oxo-OPC4-CoA (R07899, EC 2.3.1.16). Catalysed by acetyl-CoA acyltransferase: MVA48_01315, MVA48_23195, MVA48_23285.
* (2S)-Ethylmalonyl-CoA <=> (2R)-Ethylmalonyl-CoA (R09979, EC 5.1.99.1). Catalysed by methylmalonyl-CoA/ethylmalonyl-CoA epimerase: mce.
* (2R)-Ethylmalonyl-CoA <=> (2S)-Methylsuccinyl-CoA (R09292, EC 5.4.99.63). Catalysed by ethylmalonyl-CoA mutase: MVA48_21090.
* 2-Oxoglutarate <=> L-Glutamate. L-Glutamate + NADP+ + H2O <=> 2-Oxoglutarate + Ammonia + NADPH + H+ (R00248, EC 1.4.1.13). Catalysed by glutamate synthase (NADPH) large chain: gltB (MVA48_05660); glutamate synthase (NADPH) small chain: MVA48_05655.
* D-Erythrose 4-phosphate + Glycerone phosphate <=> Sedoheptulose 1,7-bisphosphate. Sedoheptulose 1,7-bisphosphate <=> Glycerone phosphate + D-Erythrose 4-phosphate (R01829, EC 4.1.2.13). Catalysed by fructose-bisphosphate aldolase, class II: fbaA.
* 5'-Methylthioadenosine <=> S-Methyl-5-thio-D-ribose 1-phosphate. 5'-Methylthioadenosine + Orthophosphate <=> Adenine + S-Methyl-5-thio-D-ribose 1-phosphate (R01402, EC 2.4.2.28). Catalysed by purine-nucleoside/S-methyl-5'-thioadenosine phosphorylase / adenosine deaminase: pgeF.
* Cobalt-sirohydrochlorin <=> Cobalt-factor III. Cobalt-sirohydrochlorin + S-Adenosyl-L-methionine <=> Cobalt-factor III + S-Adenosyl-L-homocysteine (R05808, EC 2.1.1.151). Catalysed by precorrin-2 C20-methyltransferase / precorrin-3B C17-methyltransferase: MVA48_09020.
* Cobalt-precorrin 4 <=> Cobalt-precorrin 5A. Cobalt-precorrin 4 + S-Adenosyl-L-methionine <=> Cobalt-precorrin 5A + S-Adenosyl-L-homocysteine (R05810, EC 2.1.1.271). Catalysed by precorrin-4/cobalt-precorrin-4 C11-methyltransferase: cobM.
* Cobalt-precorrin 5B <=> Cobalt-precorrin 6. Cobalt-precorrin 5B + S-Adenosyl-L-methionine <=> Cobalt-precorrin 6 + S-Adenosyl-L-homocysteine (R07773, EC 2.1.1.195). Catalysed by cobalt-precorrin-5B (C1)-methyltransferase: MVA48_09030.
* Cobalt-precorrin 6 <=> Cobalt-dihydro-precorrin 6. Cobalt-precorrin 6 + NADH + H+ <=> Cobalt-dihydro-precorrin 6 + NAD+ (R05812, EC 1.3.1.106). Catalysed by precorrin-6A/cobalt-precorrin-6A reductase: MVA48_09025.
* Cobalt-dihydro-precorrin 6 <=> Cobalt-precorrin 7. Cobalt-dihydro-precorrin 6 + S-Adenosyl-L-methionine <=> Cobalt-precorrin 7 + S-Adenosyl-L-homocysteine + CO2 (R07774, EC 2.1.1.196). Catalysed by precorrin-6B C5,15-methyltransferase / cobalt-precorrin-6B C5,C15-methyltransferase: cbiE.
* Cobalt-precorrin 7 <=> Cobalt-precorrin 8. Cobalt-precorrin 7 + S-Adenosyl-L-methionine <=> Cobalt-precorrin 8 + S-Adenosyl-L-homocysteine (R07775, EC 2.1.1.289). Catalysed by precorrin-6B C5,15-methyltransferase / cobalt-precorrin-6B C5,C15-methyltransferase: cbiE.
* Cobalt-precorrin 8 <=> Cobyrinate (R05814, EC 5.4.99.60). Catalysed by precorrin-8X/cobalt-precorrin-8 methylmutase: MVA48_09015.
* Cobyrinate <=> Cob(II)yrinate a,c diamide. Cobyrinate + 2 L-Glutamine + 2 ATP + 2 H2O <=> Cob(II)yrinate a,c diamide + 2 L-Glutamate + 2 ADP + 2 Orthophosphate (R05815, EC 6.3.5.11). Catalysed by cobyrinic acid a,c-diamide synthase: MVA48_09070.
* Geranylgeranyl diphosphate <=> Prephytoene diphosphate. 2 Geranylgeranyl diphosphate <=> Diphosphate + Prephytoene diphosphate (R02065, EC 2.5.1.32). Catalysed by 15-cis-phytoene synthase: MVA48_06275.
* Prephytoene diphosphate <=> 15-cis-Phytoene. Prephytoene diphosphate <=> Diphosphate + 15-cis-Phytoene (R04218, EC 2.5.1.32). Catalysed by 15-cis-phytoene synthase: MVA48_06275.
* Dolichyl phosphate D-mannose + [Protein]-L-serine <=> (Man)1 (Ser/Thr)1. Dolichyl phosphate D-mannose + [Protein]-L-serine <=> Dolichyl phosphate + G13027 (R07620, EC 2.4.1.109). Catalysed by dolichyl-phosphate-mannose-protein mannosyltransferase: MVA48_12110.
* 5-Oxopentanoate <=> Glutarate. 5-Oxopentanoate + NAD+ + H2O <=> Glutarate + NADH + H+ (R02401, EC 1.2.1.20). Catalysed by succinate-semialdehyde dehydrogenase / glutarate-semialdehyde dehydrogenase: MVA48_00915, MVA48_02500, MVA48_02575, MVA48_04380, MVA48_08430, MVA48_20735.
* (S)-2-Hydroxyglutarate <=> 2-Oxoglutarate. (S)-2-Hydroxyglutarate + Quinone <=> 2-Oxoglutarate + Hydroquinone (R12217, EC 1.1.5.13). Catalysed by (S)-2-hydroxyglutarate dehydrogenase: lhgO (MVA48_04110).
* Glutaryl-CoA <=> Crotonoyl-CoA. Glutaryl-CoA + Electron-transferring flavoprotein <=> Crotonoyl-CoA + Reduced electron-transferring flavoprotein + CO2 (R02488, EC 1.3.8.6). Catalysed by glutaryl-CoA dehydrogenase: MVA48_18115.
* L-2-Aminoadipate <=> 2-Oxoadipate. L-2-Aminoadipate + 2-Oxoglutarate <=> 2-Oxoadipate + L-Glutamate (R01939, EC 2.6.1.39). Catalysed by 2-aminoadipate transaminase: MVA48_16415.
* Glycolate + Oxygen <=> Glyoxylate + Hydrogen peroxide (R00475, EC 1.1.3.15). Catalysed by glycolate dehydrogenase FAD-linked subunit: MVA48_17790.
* Glyoxylate + L-Glutamate <=> 2-Oxoglutarate + Glycine. Glycine + 2-Oxoglutarate <=> Glyoxylate + L-Glutamate (R00372, EC 2.6.1.44, 2.6.1.-). Catalysed by alanine-glyoxylate transaminase / serine-glyoxylate transaminase / serine-pyruvate transaminase: MVA48_05340; 2-aminoadipate transaminase: MVA48_16415.
* Glyoxylate <=> Glycine. L-Alanine + Glyoxylate <=> Pyruvate + Glycine (R00369, EC 2.6.1.44, 2.6.1.-). Catalysed by alanine-glyoxylate transaminase / serine-glyoxylate transaminase / serine-pyruvate transaminase: MVA48_05340; 2-aminoadipate transaminase: MVA48_16415.
* Malonyl-[acp] methyl ester <=> 3-Ketoglutaryl-[acp] methyl ester. Malonyl-[acp] methyl ester + Malonyl-[acyl-carrier protein] <=> 3-Ketoglutaryl-[acp] methyl ester + CO2 + Acyl-carrier protein (R10115, EC 2.3.1.179). Catalysed by 3-oxoacyl-[acyl-carrier-protein] synthase II: MVA48_07170.
* 3-Ketoglutaryl-[acp] methyl ester <=> 3-Hydroxyglutaryl-[acp] methyl ester. 3-Ketoglutaryl-[acp] methyl ester + NADPH + H+ <=> 3-Hydroxyglutaryl-[acp] methyl ester + NADP+ (R10116, EC 1.1.1.100). Catalysed by 3-oxoacyl-[acyl-carrier protein] reductase: MVA48_01770, MVA48_01840, fabG, MVA48_05800, MVA48_14980.
* Glutaryl-[acp] methyl ester <=> 3-Ketopimeloyl-[acp] methyl ester. Glutaryl-[acp] methyl ester + Malonyl-[acyl-carrier protein] <=> 3-Ketopimeloyl-[acp] methyl ester + CO2 + Acyl-carrier protein (R10119, EC 2.3.1.179). Catalysed by 3-oxoacyl-[acyl-carrier-protein] synthase II: MVA48_07170.
* 3-Ketopimeloyl-[acp] methyl ester <=> 3-Hydroxypimeloyl-[acp] methyl ester. 3-Ketopimeloyl-[acp] methyl ester + NADPH + H+ <=> 3-Hydroxypimeloyl-[acp] methyl ester + NADP+ (R10120, EC 1.1.1.100). Catalysed by 3-oxoacyl-[acyl-carrier protein] reductase: MVA48_01770, MVA48_01840, fabG, MVA48_05800, MVA48_14980.
* 2-Polyprenyl-6-hydroxyphenol <=> 2-Polyprenyl-6-methoxyphenol. 2-Polyprenyl-6-hydroxyphenol + S-Adenosyl-L-methionine <=> 2-Polyprenyl-6-methoxyphenol + S-Adenosyl-L-homocysteine (R08769, EC 2.1.1.222). Catalysed by 2-polyprenyl-6-hydroxyphenyl methylase / 3-demethylubiquinone-9 3-methyltransferase: MVA48_17620.
* 2-Methoxy-6-all-trans-polyprenyl-1,4-benzoquinol <=> 5-Methoxy-2-methyl-3-(all-trans-polyprenyl)benzene-1,4-diol. S-Adenosyl-L-methionine + 2-Methoxy-6-all-trans-polyprenyl-1,4-benzoquinol <=> S-Adenosyl-L-homocysteine + 5-Methoxy-2-methyl-3-(all-trans-polyprenyl)benzene-1,4-diol (R09737, EC 2.1.1.201). Catalysed by demethylmenaquinone methyltransferase / 2-methoxy-6-polyprenyl-1,4-benzoquinol methylase: MVA48_18755.
* 3-Demethylubiquinol <=> Ubiquinol. S-Adenosyl-L-methionine + 3-Demethylubiquinol <=> S-Adenosyl-L-homocysteine + Ubiquinol (R12657, EC 2.1.1.64). Catalysed by 2-polyprenyl-6-hydroxyphenyl methylase / 3-demethylubiquinone-9 3-methyltransferase: MVA48_17620.
* UDP-glucose <=> UDP-glucuronate. UDP-glucose + H2O + 2 NAD+ <=> UDP-glucuronate + 2 NADH + 2 H+ (R00286, EC 1.1.1.22). Catalysed by UDPglucose 6-dehydrogenase: MVA48_14510.
* p-Tolualdehyde <=> Toluate. p-Tolualdehyde + NADP+ + H2O <=> Toluate + NADPH + H+ (R05289, EC 1.2.1.28). Catalysed by benzaldehyde dehydrogenase (NAD): MVA48_02550.
* 2-Methylbenzaldehyde <=> o-Toluate. 2-Methylbenzaldehyde + NADP+ + H2O <=> o-Toluate + NADPH + H+ (R05663, EC 1.2.1.28). Catalysed by benzaldehyde dehydrogenase (NAD): MVA48_02550.
* 3-Methylbenzaldehyde <=> m-Methylbenzoate. 3-Methylbenzaldehyde + NADP+ + H2O <=> m-Methylbenzoate + NADPH + H+ (R05664, EC 1.2.1.28). Catalysed by benzaldehyde dehydrogenase (NAD): MVA48_02550.
* Phenylacetyl-CoA <=> 2-(1,2-Epoxy-1,2-dihydrophenyl)acetyl-CoA. Phenylacetyl-CoA + Oxygen + NADPH + H+ <=> 2-(1,2-Epoxy-1,2-dihydrophenyl)acetyl-CoA + H2O + NADP+ (R09838, EC 1.14.13.149). Catalysed by ring-1,2-phenylacetyl-CoA epoxidase subunit PaaA: paaA (MVA48_02780); ring-1,2-phenylacetyl-CoA epoxidase subunit PaaB: paaB (MVA48_02775); ring-1,2-phenylacetyl-CoA epoxidase subunit PaaC: paaC (MVA48_02770); ring-1,2-phenylacetyl-CoA epoxidase subunit PaaD: paaJ (MVA48_02765); ring-1,2-phenylacetyl-CoA epoxidase subunit PaaE: paaK (MVA48_02760).
* 2-(1,2-Epoxy-1,2-dihydrophenyl)acetyl-CoA <=> 2-Oxepin-2(3H)-ylideneacetyl-CoA (R09837, EC 5.3.3.18). Catalysed by 2-(1,2-epoxy-1,2-dihydrophenyl)acetyl-CoA isomerase: MVA48_16045.
* 3-Oxo-5,6-dehydrosuberyl-CoA <=> 5-Carboxy-2-pentenoyl-CoA. 3-Oxo-5,6-dehydrosuberyl-CoA + CoA <=> 5-Carboxy-2-pentenoyl-CoA + Acetyl-CoA (R09839, EC 2.3.1.223). Catalysed by 2-(1,2-epoxy-1,2-dihydrophenyl)acetyl-CoA isomerase: MVA48_16045.
* 5-Carboxy-2-pentenoyl-CoA <=> (3S)-3-Hydroxyadipyl-CoA. 5-Carboxy-2-pentenoyl-CoA + H2O <=> (3S)-3-Hydroxyadipyl-CoA (R06942, EC 4.2.1.17). Catalysed by enoyl-CoA hydratase: MVA48_00310; 3-hydroxyacyl-CoA dehydrogenase / enoyl-CoA hydratase / 3-hydroxybutyryl-CoA epimerase: MVA48_09155.
* (3S)-3-Hydroxyadipyl-CoA <=> 3-Oxoadipyl-CoA. (3S)-3-Hydroxyadipyl-CoA + NAD+ <=> 3-Oxoadipyl-CoA + NADH + H+ (R06941, EC 1.1.1.35). Catalysed by 3-hydroxyacyl-CoA dehydrogenase / enoyl-CoA hydratase / 3-hydroxybutyryl-CoA epimerase: MVA48_09155.
* 3-Oxoadipyl-CoA <=> Succinyl-CoA. Succinyl-CoA + Acetyl-CoA <=> CoA + 3-Oxoadipyl-CoA (R00829, EC 2.3.1.16). Catalysed by acetyl-CoA acyltransferase: MVA48_01315, MVA48_23195, MVA48_23285.
* L-Tryptophan <=> L-Formylkynurenine. L-Tryptophan + Oxygen <=> L-Formylkynurenine (R00678, EC 1.13.11.11). Catalysed by tryptophan 2,3-dioxygenase: MVA48_03060.
* 3-Hydroxy-L-kynurenine <=> 3-Hydroxyanthranilate. 3-Hydroxy-L-kynurenine + H2O <=> 3-Hydroxyanthranilate + L-Alanine (R02668, EC 3.7.1.3). Catalysed by kynureninase: kynU (MVA48_08685).
